Complex alcohol metabolism in Saccharomyces cerevisiae S288C
Subsystem of The Consensus Genome-Scale Metabolic Model of Yeast (hongzhonglu/digital_cell_course), a genome-scale metabolic model of Saccharomyces cerevisiae S288C. It holds 11 reactions and 12 genes.

1. 3-methyl-2-oxobutanoate decarboxylase (r_0062), EC 4.1.1.-, 4.1.1.1, 4.1.1.43, 4.1.1.74
   3-methyl-2-oxobutanoate + H+ → carbon dioxide + isobutyraldehyde  (cytoplasm)
   Genes: PDC6 [YGR087C] or PDC1 [YLR044C] or PDC5 [YLR134W]
   Evidence: PMID 12902239
   MetaNetX MNXR94922

2. aldehyde dehydrogenase (isobutyl alcohol, NAD) (r_0182), EC 1.1.1.-, 1.1.1.1, 1.1.1.284
   H+ + isobutyraldehyde + NADH → isobutanol + NAD  (cytoplasm)
   Genes: ADH5 [YBR145W] or SFA1 [YDL168W] or ADH1 [YOL086C]
   Evidence: PMID 12702265
   MetaNetX MNXR95718

3. alcohol acetyltransferase (isobutyl alcohol) (r_0161), EC 2.3.1.84
   acetyl-CoA + isobutanol → coenzyme A + isobutyl acetate  (cytoplasm)
   Genes: ATF2 [YGR177C] or ATF1 [YOR377W]
   Evidence: PMID 12957907
   MetaNetX MNXR102166

4. 3-methyl-2-oxopentanoate decarboxylase (r_0064), EC 4.1.1.-, 4.1.1.1, 4.1.1.43, 4.1.1.74
   (S)-3-methyl-2-oxopentanoate + H+ → 2-methylbutanal + carbon dioxide  (cytoplasm)
   Genes: THI3 [YDL080C] or PDC6 [YGR087C] or PDC1 [YLR044C] or PDC5 [YLR134W]
   Evidence: PMID 12902239
   KEGG R03894; MetaNetX MNXR94925

5. aldehyde dehydrogenase (2-methylbutanol, NAD) (r_0166), EC 1.1.1.-, 1.1.1.1, 1.1.1.284
   2-methylbutanal + H+ + NADH → 2-methylbutanol + NAD  (cytoplasm)
   Genes: ADH5 [YBR145W] or SFA1 [YDL168W] or ADH1 [YOL086C]
   Evidence: PMID 12702265
   MetaNetX MNXR95716

6. alcohol acetyltransferase (2-methylbutanol) (r_0158), EC 2.3.1.84
   2-methylbutanol + acetyl-CoA → 2-methylbutyl acetate + coenzyme A  (cytoplasm)
   Genes: ATF2 [YGR177C] or ATF1 [YOR377W]
   Evidence: PMID 12957907
   MetaNetX MNXR102165

7. aldehyde dehydrogenase (2-methylbutanol, NADP) (r_0168), EC 1.1.1.-, 1.1.1.2
   2-methylbutanal + H+ + NADPH → 2-methylbutanol + NADP(+)  (cytoplasm)
   Genes: ADH7 [YCR105W] or YPR1 [YDR368W] or ADH6 [YMR318C]
   Evidence: PMID 12210903, 12423374
   MetaNetX MNXR95717

8. alcohol acetyltransferase (ethanol) (r_0159), EC 2.3.1.84
   acetyl-CoA + ethanol → coenzyme A + ethyl acetate  (cytoplasm)
   Genes: ATF2 [YGR177C] or ATF1 [YOR377W]
   Evidence: PMID 12957907
   MetaNetX MNXR117501

9. alcohol acetyltransferase (phenylethanol alcohol) (r_0162), EC 2.3.1.84
   2-phenylethanol + acetyl-CoA → coenzyme A + phenethyl acetate  (cytoplasm)
   Genes: ATF2 [YGR177C] or ATF1 [YOR377W]
   Evidence: PMID 12957907
   MetaNetX MNXR102167

10. aldehyde dehydrogenase (isoamyl alcohol, NAD) (r_0179), EC 1.1.1.-, 1.1.1.1, 1.1.1.284
   3-methylbutanal + H+ + NADH → isoamylol + NAD  (cytoplasm)
   Genes: ADH5 [YBR145W] or SFA1 [YDL168W] or ADH1 [YOL086C]
   Evidence: PMID 12702265
   KEGG R05685; MetaNetX MNXR138038
   Note: MetaNetX ID curated (PR #220)

11. alcohol acetyltransferase (isoamyl alcohol) (r_0160), EC 2.3.1.84
   acetyl-CoA + isoamylol → coenzyme A + isoamyl acetate  (cytoplasm)
   Genes: ATF2 [YGR177C] or ATF1 [YOR377W]
   Evidence: PMID 12957907
   MetaNetX MNXR102164